A KEGG organism pathway
Organism: Paenibacillus sp. FSL R7-0273 (Prokaryotes > Bacteria > Bacilli > Paenibacillus)
Projected from a reference pathway through KEGG orthologs, so not all of it need apply to this organism.

[Reaction sequence 1]
Step 1: D-Glucose 1-phosphate => dTDP-glucose. dTTP + D-Glucose 1-phosphate <=> Diphosphate + dTDP-glucose (R02328, EC 2.7.7.24). Catalysed by glucose-1-phosphate thymidylyltransferase: R70723_26145, R70723_26935, R70723_29980.
Step 2: dTDP-glucose => dTDP-4-oxo-6-deoxy-D-glucose. dTDP-glucose <=> dTDP-4-oxo-6-deoxy-D-glucose + H2O (R06513, EC 4.2.1.46). Catalysed by dTDP-glucose 4,6-dehydratase: R70723_26135, R70723_29895.
Step 3: dTDP-4-oxo-6-deoxy-D-glucose <=> dTDP-4-dehydro-beta-L-rhamnose (R06514, EC 5.1.3.13). Catalysed by dTDP-4-dehydrorhamnose 3,5-epimerase: R70723_26140, R70723_29985.
Step 4: dTDP-4-dehydro-beta-L-rhamnose => dTDP-L-rhamnose. dTDP-L-rhamnose + NADP+ <=> dTDP-4-dehydro-beta-L-rhamnose + NADPH + H+ (R02777, EC 1.1.1.133). Catalysed by dTDP-4-dehydrorhamnose reductase: R70723_26785, R70723_29890.

[Further reactions]
  D-Glucose 1-phosphate <=> D-Glucose 6-phosphate (R08639, EC 5.4.2.2). Catalysed by phosphoglucomutase: R70723_30505.
  1D-myo-Inositol 3-phosphate => myo-Inositol. 1D-myo-Inositol 3-phosphate + H2O <=> myo-Inositol + Orthophosphate (R01187, EC 3.1.3.25). Catalysed by myo-inositol-1(or 4)-monophosphatase: R70723_02785, R70723_23905.
  myo-Inositol => 2,4,6/3,5-Pentahydroxycyclohexanone. myo-Inositol + NAD+ <=> 2,4,6/3,5-Pentahydroxycyclohexanone + NADH + H+ (R01183, EC 1.1.1.18). Catalysed by myo-inositol 2-dehydrogenase / D-chiro-inositol 1-dehydrogenase: R70723_01130, R70723_30995.
  D-Glucose => D-Glucose 6-phosphate. ATP + D-Glucose <=> ADP + D-Glucose 6-phosphate (R00299, EC 2.7.1.2). Catalysed by glucokinase: R70723_00825, R70723_05260, R70723_14975.

This pathway is Streptomycin biosynthesis - Paenibacillus sp. FSL R7-0273.
KEGG pathway paea00521
Class: Metabolism > Biosynthesis of other secondary metabolites

[Modules complete in this genome]
  dTDP-L-Rha biosynthesis, Glc-1P => dTDP-L-Rha (M00793)
